chlorophyll a degradation I in Nostoc punctiforme
Subsystem of Nostoc-punctiforme (paromita98/RECONSTRUCTION-OF-GENOME-SCALE-METABOLIC-MODEL), a genome-scale metabolic model of Nostoc punctiforme. It holds 7 reactions and 2 genes.

- H2O + Chlorophyll a <-> 2 H+ + Chlorophyllide + Phytol in the cytosol. chlorophyll chlorophyllidohydrolase (EC 3.1.1.14), encoded by NC_010628_1_1606361_1607185.
- H2O + Chlorophyll b <-> Phytol + Chlorophyllide b in the cytosol. chlorophyll chlorophyllidohydrolase (EC 3.1.1.14), encoded by NC_010628_1_1606361_1607185.
- H2O + Pheophorbide a <-> CO2 + Methanol + Pyropheophorbide a in the cytosol. pheophorbide-a hydrolase (decarboxylating) (EC 3.1.1.82), no gene assigned.
- H2O + Pheophorbide a <-> Methanol + C-132-Carboxypyropheophorbide a in the cytosol. pheophorbide-a hydrolase (EC 3.1.1.82), no gene assigned.
- C-132-Carboxypyropheophorbide a -> CO2 + Pyropheophorbide a in the cytosol. R08976 (EC 3.1.1.82), no gene assigned.
- H+ + O2 + NADPH + Pheophorbide a <-> NADP + Red chlorophyll catabolite in the cytosol. pheophorbide-a,NADPH:oxygen oxidoreductase (biladiene-forming) (EC 1.14.15.17, 1.14.12.20), encoded by NC_010628_1_696391_697437.
- NADPH + Red chlorophyll catabolite -> NADP + (82R,12S,13S)-12-(2-carboxyethyl)-3-ethyl-1-formyl-82-(methoxycarbonyl)-2,7,13,17-tetramethyl-18-vinyl-12,13-dihydro-8,10-ethanobilene-b-81,19(16H)-dione in the cytosol. primary fluorescent chlorophyll catabolite:NADP+ oxidoreductase (EC 1.3.7.12, 1.3.1.80), no gene assigned.